Escherichia coli (SysBioChalmers/MESBcourse): Threonine and Lysine Metabolism
Organism: Escherichia coli
19 reactions and 19 genes.

reaction | equation | compartment | EC | gene rule | PMID
ASPK: aspartate kinase | L-Aspartate + ATP <-> 4-Phospho-L-aspartate + ADP | cytoplasm | 2.7.2.4 | ECD_00002 or ECD_03826 or ECD_03896 | -
ASAD: aspartate-semialdehyde dehydrogenase | L-Aspartate 4-semialdehyde + NADP+ + Phosphate <-> 4-Phospho-L-aspartate + H+ + NADPH | cytoplasm | 1.2.1.11 | ECD_03285 | -
ATHRDHr: L-allo-threonine dehydrogenase | L-Allo-threonine + NADP+ <-> L-2-Amino-3-oxobutanoate + H+ + NADPH | cytoplasm | 1.1.1.381 | ECD_01498 | -
AOBUTDs: L-2-amino-3-oxobutanoate decarboxylation (spontaneous) | L-2-Amino-3-oxobutanoate + H+ -> Aminoacetone + CO2 | cytoplasm | 1.1.1.381 | none (spontaneous) | -
APPLDHr: aminopropanol dehydrogenase reversible | Aminoacetone + H+ + NADH <-> 1-Aminopropan-2-ol + NAD+ | cytoplasm | 1.1.1.75, 2.3.1.37 | ECD_03831 | -
HSDy: homoserine dehydrogenase (NADPH) | L-Homoserine + NADP+ <-> L-Aspartate 4-semialdehyde + H+ + NADPH | cytoplasm | 1.1.1.3 | ECD_03826 or ECD_00002 | -
DHDPS: dihydrodipicolinate synthase | L-Aspartate 4-semialdehyde + Pyruvate -> 2,3-Dihydrodipicolinate + 2 H2O + H+ | cytoplasm | - | ECD_02370 | -
DHDPRy: dihydrodipicolinate reductase (NADPH) | 2,3-Dihydrodipicolinate + H+ + NADPH -> NADP+ + 2,3,4,5-Tetrahydrodipicolinate | cytoplasm | 1.3.1.26 | ECD_00035 | -
THDPS: tetrahydrodipicolinate succinylase | H2O + Succinyl-CoA + 2,3,4,5-Tetrahydrodipicolinate -> CoA + N-Succinyl-2-L-amino-6-oxoheptanedioate | cytoplasm | 2.3.1.117 | ECD_00164 | -
SDPTA: succinyldiaminopimelate transaminase | 2-Oxoglutarate + N-Succinyl-LL-2,6-diaminoheptanedioate <-> L-Glutamate + N-Succinyl-2-L-amino-6-oxoheptanedioate | cytoplasm | 2.6.1.17 | ECD_03210 | -
HSK: homoserine kinase | ATP + L-Homoserine -> ADP + H+ + O-Phospho-L-homoserine | cytoplasm | 2.7.1.39 | ECD_00003 | -
THRS: threonine synthase | H2O + O-Phospho-L-homoserine -> Phosphate + L-Threonine | cytoplasm | 4.2.3.1 | ECD_00004 | -
THRAi: Threonine aldolase | L-Threonine -> Acetaldehyde + Glycine | cytoplasm | - | ECD_02443 or ECD_00875 | -
PTHRpp: phospho-L-threonine phosphatase (periplasmic) | H2O + L-Threonine O-3-phosphate -> Phosphate + L-Threonine | periplasm | 3.1.3 | ECD_03927 | -
SDPDS: succinyl-diaminopimelate desuccinylase | H2O + N-Succinyl-LL-2,6-diaminoheptanedioate -> LL-2,6-Diaminoheptanedioate + Succinate | cytoplasm | 3.5.1.18 | ECD_02363 | -
DAPE: diaminopimelate epimerase | LL-2,6-Diaminoheptanedioate <-> meso-2,6-Diaminoheptanedioate | cytoplasm | 5.1.1.7 | ECD_03685 | -
DAPDC: diaminopimelate decarboxylase | meso-2,6-Diaminoheptanedioate + H+ -> CO2 + L-Lysine | cytoplasm | 4.1.1.20 | ECD_02686 | -
LYSDC: lysine decarboxylase | H+ + L-Lysine -> 1,5-Diaminopentane + CO2 | cytoplasm | 4.1.1.18 | ECD_00184 | -
THRA2i: L-allo-Threonine Aldolase | L-Allo-threonine -> Acetaldehyde + Glycine | cytoplasm | - | ECD_02443 or ECD_00875 | -

Genes: ECD_03831, ECD_03285, ECD_00002, ECD_03826, ECD_03896, ECD_01498, ECD_02686, ECD_03685, ECD_00035, ECD_02370, ECD_00003, ECD_00184, ECD_03927, ECD_02363, ECD_03210, ECD_00164, ECD_02443, ECD_00875, ECD_00004